1750.7 (emmamglass/ProbioticsAndWomensHealth): Fatty acid biosynthesis
Organism: Arachnia propionica
42 reactions and 19 genes.
The model file names no subsystems; reactions are grouped by the subsystem or pathway that their identifiers have in BiGG, VMH, KEGG or MetaCyc, so a group may be only a fragment of its pathway.
Gene identifiers with a prefix, such as ppc:HMPREF9154_0932, appear to be sequence matches in KEGG and can belong to other species.

reaction | equation | compartment | EC | gene rule | PMID
ACCOACr | ATP + Acetyl-CoA + H2CO3 => ADP + Phosphate + H+ + Malonyl-CoA | cytosol | 6.4.1.2 | ppc:HMPREF9154_0932 | -
FabD | H+ + Malonyl-CoA + ACP <=> CoA + Malonyl-acyl-carrierprotein- | cytosol | 2.3.1.39, 2.3.1.85, 2.3.1.86 | psb:Psyr_4311 or ppc:HMPREF9154_1488 or bson:S101395_03142 | -
3-oxo-hexanoyl-[acyl-carrier protein] synthase | Butyryl-ACP + Malonyl-acyl-carrierprotein- <=> 3-Oxohexanoyl-[acp] + CO2 + ACP | cytosol | 2.3.1.179, 2.3.1.180, 2.3.1.41 | pfla:Pflav_012970 or slx:SLAV_08325 or tmr:Tmar_0951 or ppc:HMPREF9154_1485 | -
3-Hydroxyhexanoyl-[Acyl-Carrier Protein] Reductase | D-3-Hydroxyhexanoyl-[acp] + NADP <=> NADPH + 3-Oxohexanoyl-[acp] | cytosol | 1.1.1.100, 2.3.1.85, 2.3.1.86 | ppc:HMPREF9154_1034 or tez:BKM78_13390 | -
3-oxoacyl-[acyl-carrier-protein] synthase | Myristoyl-ACP + Malonyl-acyl-carrierprotein- <=> 3-oxohexadecanoyl-acp + CO2 + ACP | cytosol | 2.3.1.179, 2.3.1.180, 2.3.1.41 | pfla:Pflav_012970 or slx:SLAV_08325 or tmr:Tmar_0951 or ppc:HMPREF9154_1485 | -
(3R)-3-Hydroxypalmitoyl-[acyl-carrier-protein]:NADP+ oxidoreductase | R-3-hydroxypalmitoyl-acyl-carrierprotein- + NADP + 2 H+ <=> NADPH + 3-oxohexadecanoyl-acp | cytosol | 1.1.1.100, 2.3.1.85, 2.3.1.86 | ppc:HMPREF9154_1034 or tez:BKM78_13390 | -
3-oxo-decanoyl-[acyl-carrier protein] synthase | Octanoyl-ACP + Malonyl-acyl-carrierprotein- <=> 3-oxodecanoyl-acp + CO2 + ACP | cytosol | 2.3.1.179, 2.3.1.180, 2.3.1.41 | pfla:Pflav_012970 or slx:SLAV_08325 or tmr:Tmar_0951 or ppc:HMPREF9154_1485 | -
(3R)-3-Hydroxydecanoyl-[acyl-carrier-protein]:NADP+ oxidoreductase | (R)-3-Hydroxydecanoyl-[acyl-carrier protein] + NADP <=> NADPH + H+ + 3-oxodecanoyl-acp | cytosol | 1.1.1.100, 2.3.1.85, 2.3.1.86 | ppc:HMPREF9154_1034 or tez:BKM78_13390 | -
Beta-Ketoacyl-Acp Synthetase | Dodecanoyl-ACP + Malonyl-acyl-carrierprotein- <=> 3-oxotetradecanoyl-acp + CO2 + ACP | cytosol | 2.3.1.179, 2.3.1.180, 2.3.1.41 | pfla:Pflav_012970 or slx:SLAV_08325 or tmr:Tmar_0951 or ppc:HMPREF9154_1485 | -
3-Oxo-Meristoyl-[Acyl-Carrier Protein] Reductase | HMA + NADP <=> NADPH + 3-oxotetradecanoyl-acp | cytosol | 1.1.1.100, 2.3.1.85, 2.3.1.86 | ppc:HMPREF9154_1034 or tez:BKM78_13390 | -
3-oxo-octanoyl-[acyl-carrier protein] synthase | Hexanoyl-ACP + H+ + Malonyl-acyl-carrierprotein- <=> 3-oxooctanoyl-acp + CO2 + ACP | cytosol | 2.3.1.179, 2.3.1.180, 2.3.1.41 | pfla:Pflav_012970 or slx:SLAV_08325 or tmr:Tmar_0951 or ppc:HMPREF9154_1485 | -
(3R)-3-Hydroxyoctanoyl-[acyl-carrier-protein]:NADP+ oxidoreductase | (R)-3-Hydroxyoctanoyl-[acyl-carrier protein] + NADP <=> NADPH + H+ + 3-oxooctanoyl-acp | cytosol | 1.1.1.100, 2.3.1.85, 2.3.1.86 | ppc:HMPREF9154_1034 or tez:BKM78_13390 | -
Acetoacetyl-[Acyl-Carrier Protein] Synthase | Acetyl-ACP + Malonyl-acyl-carrierprotein- <=> Acetoacetyl-ACP + CO2 + ACP | cytosol | 2.3.1.179, 2.3.1.180, 2.3.1.41 | pfla:Pflav_012970 or slx:SLAV_08325 or tmr:Tmar_0951 or ppc:HMPREF9154_1485 | -
(3R)-3-Hydroxybutanoyl-[acyl-carrier protein]:NADP+ oxidoreductase | (R)-3-Hydroxybutanoyl-[acyl-carrier protein] + NADP <=> NADPH + Acetoacetyl-ACP | cytosol | 1.1.1.100, 2.3.1.85, 2.3.1.86 | ppc:HMPREF9154_1034 or tez:BKM78_13390 | -
3-oxo-dodecanoyl-[acyl-carrier protein] synthase | Decanoyl-ACP + Malonyl-acyl-carrierprotein- <=> 3-oxododecanoyl-acp + CO2 + ACP | cytosol | 2.3.1.179, 2.3.1.180, 2.3.1.41 | pfla:Pflav_012970 or slx:SLAV_08325 or tmr:Tmar_0951 or ppc:HMPREF9154_1485 | -
3-Oxo-Dodecanoyl-[Acyl-Carrier Protein] Reductase | D-3-Hydroxydodecanoyl-[acp] + NADP <=> NADPH + 3-oxododecanoyl-acp | cytosol | 1.1.1.100, 2.3.1.85, 2.3.1.86 | ppc:HMPREF9154_1034 or tez:BKM78_13390 | -
3-Oxoacyl-[Acyl-Carrier-Protein] Synthase Homolog | hexadecanoyl-acp + H+ + Malonyl-acyl-carrierprotein- <=> 3-Oxostearoyl-[acp] + CO2 + ACP | cytosol | 2.3.1.-, 2.3.1.179, 2.3.1.41 | pfla:Pflav_012970 or slx:SLAV_08325 or tmr:Tmar_0951 or ppc:HMPREF9154_1485 | -
Fatty-Acyl-Acp Hydrolase (N-C8:0) | H2O + Octanoyl-ACP <=> octanoate + H+ + ACP | cytosol | 3.1.2.-, 3.1.2.14 | xau:Xaut_1005 or ral:Rumal_0874 or doa:AXF15_01825 | -
Fatty-Acyl-Acp Hydrolase (N-C10:0) | H2O + Decanoyl-ACP <=> Decanoate + H+ + ACP | cytosol | 3.1.2.-, 3.1.2.14 | xau:Xaut_1005 or ral:Rumal_0874 or doa:AXF15_01825 | -
3.1.2.21-RXN | H2O + Dodecanoyl-ACP <=> ddca + H+ + ACP | cytosol | 3.1.2.14, 3.1.2.21 | xau:Xaut_1005 or ral:Rumal_0874 or doa:AXF15_01825 | -
C-acyltransferase(decarboxylating, oxoacyl- and enoyl-reducing) | NAD + Myristoyl-ACP <=> (2E)-Tetradecenoyl-[acp] + NADH + 2 H+ | cytosol | 1.3.1.9, 2.3.1.86 | aab:A4R43_12615 | -
C-acyltransferase(decarboxylating, oxoacyl- and enoyl-reducing and | NADP + Myristoyl-ACP <=> NADPH + 2 H+ + (2E)-Tetradecenoyl-[acp] | cytosol | 1.3.1.10, 2.3.1.85 | aab:A4R43_12615 | -
Fatty-Acid Synthase | HMA <=> H2O + (2E)-Tetradecenoyl-[acp] | cytosol | 2.3.1.85, 2.3.1.86, 4.2.1.59 | ote:Oter_4016 | -
Acyl-Coenzyme A Ligase | Palmitate + ATP + CoA => Palmitoyl-CoA + PPi + AMP + H+ | cytosol | 6.2.1.3 | ppc:HMPREF9154_1881 or ppc:HMPREF9154_2369 or aoi:AORI_6599 or gej:A0V43_07685 | -
Fatty-Acid Synthase | (R)-3-Hydroxyoctanoyl-[acyl-carrier protein] <=> H2O + (2E)-Octenoyl-[acp] | cytosol | 2.3.1.85, 2.3.1.86, 4.2.1.58 | ote:Oter_4016 | -
Enoyl-[Acyl-Carrier-Protein] Reductase (Nadph) (N-C8:0) | (2E)-Octenoyl-[acp] + NADPH + H+ <=> NADP + Octanoyl-ACP | cytosol | 1.3.1.10, 1.3.1.39, 2.3.1.85 | aab:A4R43_12615 | -
Trans Oct-2-Enoyl-[Acp] Reductase | NAD + Octanoyl-ACP <=> NADH + H+ + (2E)-Octenoyl-[acp] | cytosol | 1.3.1.9, 2.3.1.86 | aab:A4R43_12615 | -
Fatty-Acid Synthase | D-3-Hydroxyhexanoyl-[acp] <=> H2O + (2E)-Hexenoyl-[acp] | cytosol | 2.3.1.85, 2.3.1.86, 4.2.1.58 | ote:Oter_4016 | -
Enoyl-[Acyl-Carrier-Protein] Reductase (Nadph) (N-C6:0) | (2E)-Hexenoyl-[acp] + NADPH + H+ <=> NADP + Hexanoyl-ACP | cytosol | 1.3.1.10, 1.3.1.39, 2.3.1.85 | aab:A4R43_12615 | -
Trans Hex-2-Enoyl-[Acp]-Reductase | NAD + Hexanoyl-ACP <=> NADH + H+ + (2E)-Hexenoyl-[acp] | cytosol | 1.3.1.9, 2.3.1.86 | aab:A4R43_12615 | -
Fatty-Acid Synthase | (R)-3-Hydroxydecanoyl-[acyl-carrier protein] <=> H2O + H+ + (2E)-Decenoyl-[acp] | cytosol | 2.3.1.85, 2.3.1.86, 4.2.1.58 | ote:Oter_4016 | -
2enoyl-acp reductase (c10:0) | NAD + Decanoyl-ACP <=> (2E)-Decenoyl-[acp] + NADH + 2 H+ | cytosol | 1.3.1.9, 2.3.1.86 | aab:A4R43_12615 | -
Enoyl-[Acyl-Carrier-Protein] Reductase (Nadph) (N-C10:0) | NADPH + 2 H+ + (2E)-Decenoyl-[acp] <=> NADP + Decanoyl-ACP | cytosol | 1.3.1.10, 2.3.1.85 | aab:A4R43_12615 | -
Crotonoyl-[Acyl-Carrier-Protein] Hydratase | (R)-3-Hydroxybutanoyl-[acyl-carrier protein] <=> H2O + But-2-enoyl-[acyl-carrier protein] | cytosol | 4.2.1.58 | ote:Oter_4016 | -
2enoyl-acp reductase (c4:0) | NAD + Butyryl-ACP <=> But-2-enoyl-[acyl-carrier protein] + NADH + 2 H+ | cytosol | 1.3.1.9, 2.3.1.86 | aab:A4R43_12615 | -
Enoyl-[Acyl-Carrier-Protein] Reductase (Nadph) (N-C4:0) | NADPH + 2 H+ + But-2-enoyl-[acyl-carrier protein] <=> NADP + Butyryl-ACP | cytosol | 1.3.1.10 | aab:A4R43_12615 | -
Fatty-Acid Synthase | D-3-Hydroxydodecanoyl-[acp] <=> H2O + (2E)-Dodecenoyl-[acp] | cytosol | 2.3.1.85, 2.3.1.86, 4.2.1.58 | ote:Oter_4016 | -
Trans Dodec-2-Enoyl-[Acp] Reductase | NAD + Dodecanoyl-ACP <=> (2E)-Dodecenoyl-[acp] + NADH + 2 H+ | cytosol | 1.3.1.9, 2.3.1.86 | aab:A4R43_12615 | -
Enoyl-[Acyl-Carrier-Protein] Reductase (Nadph) (N-C12:0) | NADPH + 2 H+ + (2E)-Dodecenoyl-[acp] <=> NADP + Dodecanoyl-ACP | cytosol | 1.3.1.10, 1.3.1.39, 2.3.1.85 | aab:A4R43_12615 | -
Fatty-Acid Synthase | 2 H+ + R-3-hydroxypalmitoyl-acyl-carrierprotein- <=> H2O + (2E)-Hexadecenoyl-[acp] | cytosol | 2.3.1.85, 2.3.1.86, 4.2.1.61 | ote:Oter_4016 | -
Hexadecanoyl-[Acyl-Carrier Protein:Malonyl-Coa | (2E)-Hexadecenoyl-[acp] + NADPH + H+ <=> NADP + hexadecanoyl-acp | cytosol | 1.3.1.10, 2.3.1.85 | aab:A4R43_12615 | -
2enoyl-acp reductase (c16:0) | NAD + hexadecanoyl-acp <=> NADH + H+ + (2E)-Hexadecenoyl-[acp] | cytosol | 1.3.1.9, 2.3.1.86 | aab:A4R43_12615 | -